One subsystem of GCA_002959915.1 (dienerlab/2026_strain_course), a genome-scale metabolic model of an organism or community that the file does not name: 4 reactions and 3 genes.

- H2O + L-Methionine => NH3 + MTTL + 2-Oxobutyrate in the cytosol. L-methionine methanethiol-lyase (deaminating;2-oxobutanoate-forming) (EC 4.4.1.11), encoded by PPDE01000001_1_35 or PPDE01000001_1_38.
- H2O + Selenomethionine <=> NH3 + 2-Oxobutyrate + Methaneselenol in the cytosol. Selenomethionine methanethiol-lyase (deaminating) (EC 4.4.1.1), encoded by PPDE01000001_1_35 or PPDE01000001_1_36 or PPDE01000001_1_38.
- L-Methionine <=> MTTL + 2-Aminobut-2-enoate in the cytosol. L-methionine methanethiol-lyase (EC 4.4.1.11), encoded by PPDE01000001_1_35 or PPDE01000001_1_38.
- H2O + 2-Aminobut-2-enoate => NH3 + 2-Oxobutyrate in the cytosol. 2-Aminobut-2-enoate aminohydrolase (spontaneous) (EC 4.4.1.1), encoded by PPDE01000001_1_35 or PPDE01000001_1_36 or PPDE01000001_1_38.

Subsystem: dimethyl sulfide biosynthesis from methionine